# Carbapenem biosynthesis - Streptococcus pyogenes Alab49 (serotype M53)
KEGG pathway stz00332
Organism: Streptococcus pyogenes Alab49 (serotype M53) (Prokaryotes > Bacteria > Bacilli > Streptococcus)
Projected from a reference pathway through KEGG orthologs, so not all of it need apply to this organism.
Class: Metabolism > Biosynthesis of other secondary metabolites

[Reactions]
* L-Glutamate => L-Glutamyl 5-phosphate. ATP + L-Glutamate <=> ADP + L-Glutamyl 5-phosphate (R00239, EC 2.7.2.11). Catalysed by glutamate 5-kinase: proB (SPYALAB49_001414).
* L-Glutamyl 5-phosphate => L-Glutamate 5-semialdehyde. L-Glutamate 5-semialdehyde + Orthophosphate + NADP+ <=> L-Glutamyl 5-phosphate + NADPH + H+ (R03313, EC 1.2.1.41). Catalysed by glutamate-5-semialdehyde dehydrogenase: proA (SPYALAB49_001413).
